Cyclic nucleotide metabolism in Saccharomyces cerevisiae S288C
Subsystem of The Consensus Genome-Scale Metabolic Model of Yeast (hongzhonglu/digital_cell_course), a genome-scale metabolic model of Saccharomyces cerevisiae S288C. It holds 3 reactions and 1 gene.

1. ADP-ribose 2,3-cyclic phosphodiesterase (r_0155), EC 3.1.4.37
   2',3'-cyclic AMP + H2O → adenosine 2'-phosphate + H+  (cytoplasm)
   Genes: CPD1 [YGR247W]
   Evidence: PMID 10734185
   Note: model.S(601,134) curated (PR #222)

2. cyclic phosphodiesterase (r_4372), EC 3.1.4.37
   H2O + 2',3'-cyclic UMP → H+ + uridine 2'-phosphate  (cytoplasm)
   Genes: CPD1 [YGR247W]
   Note: added after the Biolog update (PR #149); rhea:37239;2',3'-cyclic UMP_P Source

3. cyclic phosphodiesterase (r_4388), EC 3.1.4.37
   H2O + 2',3'-cyclic CMP → H+ + cytidine 2'-phosphate  (cytoplasm)
   Genes: CPD1 [YGR247W]
   Note: added after the Biolog update (PR #149); rhea:41956;cytidine 2'-phosphate_P Source